Organism: Bos taurus
Category: Metabolite Pathway / Metabolic
Propagated by homology from SMP0018624

Reactions among these elements
1. Dihydroxyacetone phosphate + NADH => Glycerol 3-phosphate + NAD; catalyst: Glycerol-3-phosphate dehydrogenase [NAD(+)], cytoplasmic (GPD1)
2. Stearoyl-CoA + Glycerol 3-phosphate => Coenzyme A + LysoPA(18:0/0:0); catalyst: Glycerol-3-phosphate acyltransferase (GNPAT), glycerol-3-phosphate acyltransferase
3. LysoPA(18:0/0:0) + Arachidonyl-CoA => Coenzyme A + PA(18:0/20:4(5Z,8Z,11Z,14Z)); catalyst: 1-Acyl-sn-glycerol-3-phosphate acyltransferase (AGPAT1)
4. PA(18:0/20:4(5Z,8Z,11Z,14Z)) + Water => DG(18:0/20:4(5Z,8Z,11Z,14Z)/0:0) + Phosphate; catalyst: Phosphatidate phosphatase
5. DG(18:0/20:4(5Z,8Z,11Z,14Z)/0:0) + Stearoyl-CoA => TG(18:0/20:4(5Z,8Z,11Z,14Z)/18:0) + Coenzyme A; catalyst: Diacylglycerol O-acyltransferase

Proteins
Glycerol-3-phosphate dehydrogenase [NAD(+)], cytoplasmic (GPD1, Q5EA88)

Metabolites
Arachidonyl-CoA; Coenzyme A; DG(18:0/20:4(5Z,8Z,11Z,14Z)/0:0); Dihydroxyacetone phosphate; Glycerol 3-phosphate; Hydrogen Ion; LysoPA(18:0/0:0); NAD; NADH; PA(18:0/20:4(5Z,8Z,11Z,14Z)); Phosphate; Stearoyl-CoA; TG(18:0/20:4(5Z,8Z,11Z,14Z)/18:0); Water

Summary
A triglyceride (TG, triacylglycerol, TAG, or triacylglyceride) is an ester derived from glycerol and three fatty acids. Triglycerides are the main constituents of body fat in humans and other animals, as well as vegetable fat. They are also present in the blood to enable the bidirectional transference of adipose fat and blood glucose from the liver, and are a major component of human skin oils. (Wikipedia) De novo biosynthesis of triglycerides is also known as the phosphatidic acid pathway, and it is mainly associated with the liver and adipose tissue. All membrane-localized enzymes are coloured dark green in the image. First, dihydroxyacetone phosphate (or glycerone phosphate) from glycolysis is used by the cytosolic enzyme glycerol-3-phosphate dehydrogenase [NAD(+)] to synthesize sn-glycerol 3-phosphate. Second, the mitochondrial outer membrane enzyme glycerol-3-phosphate acyltransferase esterifies an acyl-group to the sn-1 position of sn-glycerol 3-phosphate to form 1-acyl-sn-glycerol 3-phosphate (lysophosphatidic acid or LPA). The next three steps are localized to the endoplasmic reticulum membrane. The enzyme 1-acyl-sn-glycerol-3-phosphate acyltransferase converts LPA into phosphatidic acid (1,2-diacyl-sn-glycerol 3-phosphate) by esterifying an acyl-group to the sn-2 position of the glycerol backbone. Next, magnesium-dependent phosphatidate phosphatase catalyzes the conversion of phosphatidic acid into diacylglycerol. Last, the enzyme diacylglycerol O-acyltransferase synthesizes triacylglycerol from diacylglycerol and a fatty acyl-CoA.

References
PMID 16305752, PMID 16276094, PMID 11860120, PMID 19393038, PMID 11827942, PMID 12077321

Pathway: De Novo Triacylglycerol Biosynthesis TG(18:0/20:4(5Z,8Z,11Z,14Z)/18:0) (SMP0152399)